Citric Acid Cycle in an organism or community that the file does not name
Subsystem of H_parainfluenzae (behzadk/ParaGEM), a genome-scale metabolic model of an organism or community that the file does not name. It holds 6 reactions and 11 genes.
The model file names no subsystems; reactions are grouped by the subsystem or pathway that their identifiers have in BiGG, VMH, KEGG or MetaCyc, so a group may be only a fragment of its pathway.

- 2-Oxoglutarate + Coenzyme A + Nicotinamide adenine dinucleotide → CO2 + Nicotinamide adenine dinucleotide - reduced + Succinyl-CoA in the cytosol. 2-Oxogluterate dehydrogenase (EC 2.3.1.61), encoded by EGC72117_1 and EGC72118_1 and EGC72485_1.
- ATP + Coenzyme A + Succinate ⇌ ADP + Phosphate + Succinyl-CoA in the cytosol. Succinyl-CoA synthetase (ADP-forming) (EC 6.2.1.5), encoded by EGC72120_1 and EGC72121_1.
- Fumarate + Menaquinol 8 → Menaquinone 8 + Succinate in the cytosol. Fumarate reductase, encoded by EGC71563_1 and EGC71564_1 and EGC71565_1 and EGC71566_1.
- 2-Demethylmenaquinol 8 + Fumarate → 2-Demethylmenaquinone 8 + Succinate in the cytosol. Fumarate reductase (EC 1.3.99.1), encoded by EGC71563_1 and EGC71564_1 and EGC71565_1 and EGC71566_1.
- Fumarate + H2O ⇌ L-Malate in the cytosol. Fumarase (EC 4.2.1.2), encoded by EGC72444_1.
- L-Malate + Nicotinamide adenine dinucleotide ⇌ H+ + Nicotinamide adenine dinucleotide - reduced + Oxaloacetate in the cytosol. Malate dehydrogenase (EC 1.1.1.37), encoded by EGC71999_1.

Genes: EGC72117_1, EGC72118_1, EGC72485_1, EGC71563_1, EGC71564_1, EGC71565_1, EGC71566_1, EGC72444_1, EGC71999_1, EGC72120_1, EGC72121_1